One subsystem of output_pathwaytools_IAI1 (PaulineGHG/aucomana), a genome-scale metabolic model of an organism or community that the file does not name: 8 reactions and 12 genes.

reaction | equation | compartment | EC | gene rule | PMID
glycerate kinase II | D-glycerate + ATP => H+ + 2-phospho-D-glycerate + ADP | cytosol | - | (ECIAI1_3272) or (ECIAI1_0516) | -
putative enolase/dehydratase | 2-phospho-D-glycerate <=> H2O + phosphoenolpyruvate | cytosol | - | (ECIAI1_4169) or (ECIAI1_2887) or (ECIAI1_1631) | -
phosphoenolpyruvate carboxylase | phosphoenolpyruvate + hydrogencarbonate => phosphate + oxaloacetate | cytosol | - | ECIAI1_4164 | -
malate dehydrogenase, (decarboxylating, NAD-requiring) (malic enzyme) | (S)-malate + NAD+ <=> oxaloacetate + NADH + H+ | cytosol | - | (ECIAI1_3378) or (ECIAI1_1483) | -
phosphoglyceromutase 1 | 2-phospho-D-glycerate <=> 3-phospho-D-glycerate | cytosol | - | (ECIAI1_0723) or (ECIAI1_3785) | -
serine hydroxymethyltransferase | L-serine + a tetrahydrofolate <=> a 5,10-methylenetetrahydrofolate + glycine + H2O | cytosol | - | ECIAI1_2604 | -
2-oxo-carboxylic acid reductase (glyoxalate reductase) (2-ketoaldonate reductase) | D-glycerate + NAD(P)+ <=> hydroxypyruvate + NAD(P)H + H+ | cytosol | - | ECIAI1_3718 | -
formaldehyde thf binding | formaldehyde + a tetrahydrofolate => a 5,10-methylenetetrahydrofolate + H2O | cytosol | - | - | -

Subsystem: formaldehyde assimilation I (serine pathway)